One subsystem of KBase model GCF_002211785.1, a genome-scale metabolic model of Francisella halioticida: 4 reactions and 3 genes.
The model file names no subsystems; reactions are grouped by the subsystem or pathway that their identifiers have in BiGG, VMH, KEGG or MetaCyc, so a group may be only a fragment of its pathway.

reaction | equation | compartment | EC | gene rule | PMID
Na+/Proline-L symporter | L-Proline [extracellular space] + Na+ [extracellular space] <=> L-Proline [cytosol] + Na+ [cytosol] | several | - | CDV26_RS01835 | -
phosphate transport in/out via three Na+ symporter | Phosphate [extracellular space] + 3 Na+ [extracellular space] <=> Phosphate [cytosol] + 3 Na+ [cytosol] | several | 2.A.58.-.- | CDV26_RS03325 | -
D-mannose transport in via proton symport | H+ [extracellular space] + D-Mannose [extracellular space] <=> H+ [cytosol] + D-Mannose [cytosol] | several | - | CDV26_RS05295 | -
calcium transport in/out via proton antiporter | Ca2+ [extracellular space] + H+ [cytosol] => Ca2+ [cytosol] + H+ [extracellular space] | several | 2.A.19.-.- | - | -

Genes: CDV26_RS01835, CDV26_RS03325, CDV26_RS05295

Subsystem: Transport, extracellular